A KEGG organism pathway
Organism: Sulfurospirillum diekertiae ACSTCE (Prokaryotes > Bacteria > Campylobacterota > Sulfurospirillum)
Derived from the reference map by orthology, which does not show that the pathway is active here.
Only part of this genome's gene assignments is listed here.

Reactions
D-Glucose 1-phosphate => dTDP-glucose. dTTP + D-Glucose 1-phosphate <=> Diphosphate + dTDP-glucose (R02328, EC 2.7.7.24). Catalysed by glucose-1-phosphate thymidylyltransferase: rfbA (FA592_03835), rfbA (FA592_04130).
dTDP-glucose => dTDP-4-oxo-6-deoxy-D-glucose. dTDP-glucose <=> dTDP-4-oxo-6-deoxy-D-glucose + H2O (R06513, EC 4.2.1.46). Catalysed by dTDP-glucose 4,6-dehydratase: rfbB (FA592_03830), rfbB (FA592_04125).

The pathway described above: Acarbose and validamycin biosynthesis - Sulfurospirillum diekertiae ACSTCE
KEGG pathway sult00525
Class: Metabolism > Biosynthesis of other secondary metabolites
